EMBL GEMs Butyrivibrio fibrisolvens DSM 3071, a genome-scale metabolic model of Butyrivibrio fibrisolvens DSM 3071: subsystems with one or two reactions
The model file names no subsystems; reactions are grouped by the subsystem or pathway that their identifiers have in BiGG, VMH, KEGG or MetaCyc, so a group may be only a fragment of its pathway.

Benzoate degradation
- Coenzyme A + 3-Oxoadipyl-CoA -> Acetyl-CoA + Succinyl-CoA in the cytosol. 3-oxoadipyl-CoA thiolase (EC 2.3.1.174), encoded by WAA20_RS05140 [WP_073390505_1].

Urea cycle and metabolism of amino groups
- 4-Aminobutanal + H2O + Nicotinamide adenine dinucleotide phosphate -> 4-Aminobutanoate + 2 H+ + Nicotinamide adenine dinucleotide phosphate - reduced in the cytosol. 4-Aminobutyraldehyde:NAD+ oxidoreductase (EC 1.2.1.3), no gene assigned.

Tyrosine metabolism
- H2O + Nicotinamide adenine dinucleotide + 2-Hydroxy-5-carboxymethylmuconate-Semialdehyde -> 2 H+ + Nicotinamide adenine dinucleotide - reduced + 5-Carboxymethyl-2-hydroxymuconate in the cytosol. 4 carboxy 2 hydroxymuconate 6 semialdehyde dehydrogenase (EC 1.2.1.60), no gene assigned.
- H+ + 5-Carboxy-2-oxohept-3-enedioate -> CO2 + 2-Hydroxyhepta-2-4-dienedioate in the cytosol. 5 carboxy 2 oxohept 3 enedioate decarboxylation, no gene assigned.

Murein Biosynthesis
- N-Acetyl-D-mannosamine + H2O + Phosphoenolpyruvate -> N-Acetylneuraminate + Phosphate in the cytosol. N-Acetylneuraminate pyruvate-lyase (EC 2.5.1.56), encoded by neuB [WP_073387205_1].

Pyruvate Met
- Acetyl phosphate + H2O -> Acetate + H+ + Phosphate in the cytosol. Acylphosphatase (2) (EC 3.6.1.7), encoded by WAA20_RS04325 [WP_073386768_1].

Nucleotide Metabolism
- AMP + Inorganic triphosphate <-> ADP + Diphosphate in the cytosol. Adenylate kinase (Inorganic triphosphate) (EC 2.7.4.3), encoded by WAA20_RS16885 [WP_073388406_1].
- ATP + Ammonium + UTP -> ADP + CTP + 2 H+ + Phosphate in the cytosol. CTP synthase  NH3 (EC 6.3.4.2), encoded by pyrG [WP_073386935_1].

Nucleotides
- DAMP + DATP <-> 2 DADP in the cytosol. Adenylate kinase (d form), encoded by WAA20_RS16885 [WP_073388406_1].

Thiamine metabolism
- 5-amino-1-(5-phospho-D-ribosyl)imidazole + 2 H+ -> 4-Amino-5-hydroxymethyl-2-methylpyrimidine + Glycolaldehyde + Phosphate in the cytosol. 4 amino 5 hydroxymethyl 2 methylpyrimidine synthetase, encoded by thiC [WP_073389267_1].

Murein Recycling
- D-Alanyl-D-alanine + H2O -> 2 D-Alanine in the cytosol. D-alanine-D-alanine dipeptidase (EC 3.4.13.22), encoded by WAA20_RS09730 [WP_081373953_1].
- L-alanine-L-glutamate + H2O -> L-Alanine + L-Glutamate in the cytosol. L-alanyl-gamma-L-glutamate peptidase (EC 3.4.13.18), encoded by WAA20_RS04180 [WP_073386735_1].

Glycerolipid metabolism
- D-Glyceraldehyde + H+ + Nicotinamide adenine dinucleotide phosphate - reduced -> Glycerol + Nicotinamide adenine dinucleotide phosphate in the cytosol. Alcohol dehydrogenase  glycerol  NADP (EC 1.1.1.72), encoded by WAA20_RS11450 [WP_073385960_1].

Tryptophan metabolism
- H2O + Nicotinamide adenine dinucleotide + Indole 3 acetaldehyde -> 2 H+ + Nicotinamide adenine dinucleotide - reduced + Indole 3 acetate in the cytosol. Aldehyde dehydrogenase (indole-3-acetaldehyde, NAD) (EC 1.2.1.3), no gene assigned.
- 2-Oxoglutarate + L-Tryptophan <-> L-Glutamate + Indolepyruvate in the cytosol. Tryptophan transaminase (EC 2.6.1.27), encoded by WAA20_RS13625 [WP_073385439_1] or WAA20_RS18800 [WP_073385698_1].

Starch metabolism
- 199 H2O + Amylose (n=300 repeat units, alpha-1,4-glc) -> 100 D-Glucose + 100 Maltose in the extracellular space. Amylose hydrolysis by alpha-1,4-amylase, encoded by WAA20_RS15085 [WP_073389146_1].

Phenylalanine, tyrosine and tryptophan biosynthesis
- Chorismate + Ammonium -> Anthranilate + H+ + H2O + Pyruvate in the cytosol. Anthranilate synthase 2 (EC 4.1.3.27), encoded by trpE [WP_073385880_1] and WAA20_RS11750 [WP_073385882_1].

Starch and sucrose metabolism
- H2O + Cellobiose -> 2 D-Glucose in the cytosol. Beta-glucosidase (EC 3.2.1.74), encoded by WAA20_RS11235 [WP_073386023_1] or WAA20_RS09775 [WP_073389790_1].
- H2O + Maltose -> 2 D-Glucose in the cytosol. Alpha glucosidase (EC 3.2.1.20), encoded by malQ [WP_073390175_1] or WAA20_RS20425 [WP_081373760_1].

Nitrogen metabolism
- ATP + CO2 + Ammonium <-> ADP + Carbamoyl phosphate + 2 H+ in the cytosol. Carbamate kinase (EC 2.7.2.2), encoded by arcC [WP_073388897_1].
- Menaquinol 8 [cytosol] + Nitrate [periplasm] -> Menaquinone 8 [cytosol] + H2O [periplasm] + Nitrite [periplasm]. Nitrate reductase (Menaquinol-8) (periplasm) (EC 1.7.99.4), no gene assigned.

Cellulose Metabolism
- Phosphate + Cellobiose <-> D-Glucose 1-phosphate + D-Glucose in the cytosol. Cellobiose phosphorylase (EC 2.4.1.20), encoded by WAA20_RS03635 [WP_073389676_1].

Folate biosynthesis
- Dihydroneopterin -> Glycolaldehyde + 2 Amino 4 hydroxy 6 hydroxymethyl 7 8 dihydropteridine in the cytosol. Dihydroneopterin aldolase, encoded by folK [WP_073387344_1].

Phenylacetyl-CoA pathway
- Coenzyme A + 2 H2O + 1,2-Dihydroxy-1,2-dihydrophenylacetyl-CoA -> (3S)-3-Hydroxyadipyl-CoA + Acetyl-CoA + H+ + H2 in the cytosol. 1,2-Dihydroxy-1,2-dihydrophenylacetyl-CoA Hydratase/Isomerase/Ketothiolase complex, no gene assigned.

Riboflavin metabolism
- GTP + 3 H2O -> Formate + 2 H+ + Diphosphate + 2 5 Diamino 6 hydroxy 4 5 phosphoribosylamino pyrimidine in the cytosol. GTP cyclohydrolase II, encoded by WAA20_RS01240 [WP_073390417_1].
- H+ + H2O + 2 5 Diamino 6 hydroxy 4 5 phosphoribosylamino pyrimidine -> 5-Amino-6-(5'-phosphoribosylamino)uracil + Ammonium in the cytosol. Diaminohydroxyphosphoribosylaminopyrimidine deaminase, encoded by WAA20_RS06605 [WP_073384663_1] or ribD [WP_073390414_1].

Polyprenyl Metabolism
- Farnesyl diphosphate + 7 Isopentenyl diphosphate -> 7 Diphosphate + All trans Decaprenyl diphosphate in the cytosol. Decaprenyl synthase (EC 2.5.1.91), encoded by uppS [WP_073389391_1].
- Isopentenyl diphosphate + All trans Decaprenyl diphosphate -> Diphosphate + Undecaprenyl diphosphate in the cytosol. Undecaprenyl-diphosphate synthase, encoded by uppS [WP_073389391_1].

Fatty Acid Metabolism
- ATP + 9 Coenzyme A + 7 Flavin adenine dinucleotide oxidized + 8 H2O + 8 Nicotinamide adenine dinucleotide + Octadecenoate (n-C18:1) -> 9 Acetyl-CoA + AMP + 7 Flavin adenine dinucleotide reduced + 8 H+ + 8 Nicotinamide adenine dinucleotide - reduced + Diphosphate in the cytosol. FAO10, no gene assigned.
- H2O + Phosphatidyl 1D myo inositol -> 1,2-Diacyl-sn-glycerol (dihexadecanoyl, n-C16:0) + H+ + 1D-myo-Inositol 1-phosphate in the cytosol. PLCD, no gene assigned.

Phosphate and sulfur
- Methanesulfonate + O2 + Flavin mononucleotide reduced -> Formaldehyde + FMN + H+ + H2O + Sulfite in the cytosol. FmnRD dependent monooxygenase  methanesulfonate, no gene assigned.

Sulfur metabolism
- Reduced FMN + O2 + Taurine -> Aminoacetaldehyde + FMN + H+ + H2O + Sulfite in the cytosol. FMNH2 dependent monooxygenase, no gene assigned.

Energy Metabolism
- 2 Fe3+ [extracellular space] + Ubiquinol [cytosol] -> 2 Fe2+ [extracellular space] + 2 H+ [extracellular space] + Ubiquinone [cytosol]. Quinon:iron(III) oxidoreductase, no gene assigned.
- 3 H+ [cytosol] + Nicotinamide adenine dinucleotide - reduced [cytosol] + Ubiquinone [cytosol] -> Nicotinamide adenine dinucleotide [cytosol] + 2 H+ [extracellular space] + Ubiquinol [cytosol]. NADH dehydrogenase, encoded by WAA20_RS13255 [WP_073390020_1].

Membrane bioenergetics
- FMN + H+ + Nicotinamide adenine dinucleotide phosphate - reduced -> Nicotinamide adenine dinucleotide phosphate + Flavin mononucleotide reduced in the cytosol. FMN reductase  NADPH dependent, encoded by WAA20_RS19605 [WP_073389222_1].

Glucan Metabolism
- 3 H2O + Beta-1,3/1,4-glucan (Barley, n=4, Glc beta1->3,4 Glc) -> 4 D-Glucose in the cytosol. Glucan hydrolysis by beta-1,4- and beta-1,3 glucosidase, encoded by WAA20_RS11235 [WP_073386023_1] or WAA20_RS09775 [WP_073389790_1].
- 5 H2O + Beta-1,3/1,4-glucan (Barley, n=6, Glc beta1->3,4 Glc) -> 6 D-Glucose in the cytosol. Glucan hydrolysis by beta-1,4- and beta-1,3 glucosidase, encoded by WAA20_RS11235 [WP_073386023_1] or WAA20_RS09775 [WP_073389790_1].

Glycogen Metabolism
- 1124 H2O + Glycogen (n=1500 repeat units) (glc alpha 1,4/6 glc) -> 750 D-Glucose + 375 Maltose in the extracellular space. Glycogen hydrolysis by samylases, encoded by WAA20_RS15085 [WP_073389146_1].

Glutathione metabolism
- 2 Reduced glutathione + Hydrogen peroxide -> Oxidized glutathione + 2 H2O in the cytosol. Glutathione peridoxase (EC 1.11.1.9), encoded by WAA20_RS19600 [WP_073389224_1].

Central Metabolism
- Myo-Inositol + Nicotinamide adenine dinucleotide -> H+ + Nicotinamide adenine dinucleotide - reduced + 2-Inosose in the cytosol. Inositol 2-dehydrogenase (EC 1.1.1.18), encoded by WAA20_RS11305 [WP_073385999_1] or WAA20_RS03235 [WP_073387263_1].
- ATP + Phosphate + Pyruvate -> AMP + H+ + Phosphoenolpyruvate + Diphosphate in the cytosol. Pyruvate,phosphate dikinase. (EC 2.7.9.1), encoded by ppdK [WP_073385929_1].

Laminarine Metabolism
- H2O + Laminaribiose -> 2 D-Glucose in the cytosol. Laminaribiase, encoded by WAA20_RS11235 [WP_073386023_1] or WAA20_RS09775 [WP_073389790_1].

Photosynthesis
- H+ + Nicotinamide adenine dinucleotide phosphate - reduced + 0.5 O2 -> H2O + Nicotinamide adenine dinucleotide phosphate in the cytosol. Mehler reaction (EC 1.6.3.2), encoded by WAA20_RS12725 [WP_073386369_1].

Biomass and maintenance functions
- ATP + H2O -> ADP + H+ + Phosphate in the cytosol. Nucleoside-triphosphatase (ATP) (EC 3.6.4.9), encoded by WAA20_RS05120 [WP_073387278_1] or rsgA [WP_073390117_1] or ftsH [WP_081373923_1].
- ATP + H2O -> ADP + H+ + Phosphate in the cytosol. ATP maintenance requirement (EC 3.6.1.15, 3.6.1.3, 3.6.1.5), spontaneous (no gene).

Photorespiration/Glyoxylate Degredation
- H+ + Oxalate -> CO2 + Formate in the cytosol. Oxalate decarboxylase (EC 4.1.1.2), encoded by WAA20_RS11195 [WP_073390178_1].

Phenylalanine metabolism
- H2 + O2 + Phenylacetyl-CoA -> 1,2-Dihydroxy-1,2-dihydrophenylacetyl-CoA in the cytosol. Phenylacetyl-CoA oxygenase/reductase, no gene assigned.

Respiration
- ATP + Diphosphate -> ADP + Inorganic triphosphate in the cytosol. Polyphosphate kinase, encoded by WAA20_RS11640 [WP_073385912_1] or pap [WP_073387219_1].
- ATP + Phosphate -> ADP + Diphosphate in the cytosol. Polyphosphate kinase, encoded by pap [WP_073387219_1].

Nucleotides and nucleic acids
- ATP + 2-(Formamido)-N1-(5-phospho-D-ribosyl)acetamidine -> ADP + 5-amino-1-(5-phospho-D-ribosyl)imidazole + H+ + Phosphate in the cytosol. Phosphoribosylaminoimidazole synthetase (EC 6.3.3.1), encoded by purM [WP_073389169_1].

Vitamin B6 metabolism
- O2 + Pyridoxine -> Hydrogen peroxide + Pyridoxal in the cytosol. Pyridoxine oxidase (EC 1.4.3.5), encoded by WAA20_RS12020 [WP_073387918_1].

ATP-driven transport
- ATP [cytosol] + H2O [cytosol] + Raffinose [extracellular space] -> ADP [cytosol] + H+ [cytosol] + Phosphate [cytosol] + Raffinose [cytosol]. Raffinose transport via ABC system (import), encoded by WAA20_RS08010 [WP_073385261_1] and WAA20_RS08015 [WP_073385359_1] and WAA20_RS15755 [WP_073388942_1].

Raffinose Metabolism
- H2O + Raffinose -> D-Fructose + Melibiose in the cytosol. Raffinose hydrolyzing enzyme (EC 3.2.1.26), encoded by WAA20_RS11345 [WP_073385986_1] or WAA20_RS20550 [WP_073386905_1] or WAA20_RS04580 [WP_073387388_1].

Alternate Carbon source
- H2O + Raffinose -> D-Fructose + Melibiose in the periplasm. Raffinose hydrolase (EC 3.2.1.26), encoded by WAA20_RS11345 [WP_073385986_1] or WAA20_RS04580 [WP_073387388_1].

Secondary transporters
- H+ [extracellular space] + D-Sorbitol [extracellular space] -> H+ [cytosol] + D-Sorbitol [cytosol]. D sorbitol transport in via proton symport, encoded by WAA20_RS08870 [WP_073386173_1].

Glycogen and sucrose metabolism
- D-Fructose 6-phosphate + UDPglucose -> H+ + Sucrose 6-phosphate + UDP in the cytosol. Sucrose phosphate synthase (EC 2.4.1.14), encoded by WAA20_RS20080 [WP_073390301_1].

Glyoxylate and dicarboxylate metabolism
- Glyoxylate + L-Serine <-> Glycine + Hydroxypyruvate in the cytosol. Serine-glyoxilate aminotransferase (EC 2.6.1.45), no gene assigned.

Oxidoreduction of electron transfer metabolites
- H+ + Nicotinamide adenine dinucleotide phosphate - reduced + Succinyl-CoA <-> Coenzyme A + Nicotinamide adenine dinucleotide phosphate + Succinic semialdehyde in the cytosol. Succinyl-coA reductase (NADPH) (EC 1.2.1.76), no gene assigned.

SUCC transport
- ATP [cytosol] + H2O [cytosol] + Succinate [extracellular space] -> ADP [cytosol] + H+ [cytosol] + Phosphate [cytosol] + Succinate [cytosol]. Succinate transport via ABC system, encoded by WP_073385614.1.

Lipopolysaccharide biosynthesis
- DTDP-L-rhamnose + Nicotinamide adenine dinucleotide phosphate <-> DTDP-4-dehydro-6-deoxy-L-mannose + H+ + Nicotinamide adenine dinucleotide phosphate - reduced in the cytosol. DTDP-4-dehydrorhamnose reductase (EC 1.1.1.133), encoded by rfbD [WP_073387477_1].

Cofactor and Prosthetic Group Metabolism
- Hydrogen peroxide + Reduced thioredoxin -> 2 H2O + Oxidized thioredoxin in the cytosol. Hydrogen peroxide reductase (thioredoxin) (EC 1.11.1.16), encoded by trxA [WP_073384480_1] and bcp [WP_073384661_1].

Oxidative Phosphorylation
- H+ + Nicotinamide adenine dinucleotide phosphate - reduced + Oxidized thioredoxin -> Nicotinamide adenine dinucleotide phosphate + Reduced thioredoxin in the cytosol. Thioredoxin reductase (NADPH) (EC 1.8.1.9), encoded by WAA20_RS03510 [WP_073389711_1].

Aminosugar metabolism
- H2O + UDP-N-acetyl-D-glucosamine -> N-Acetyl-D-mannosamine + H+ + UDP in the cytosol. UDP-N-acetyl-D-glucosamine 2-epimerase (Hydrolysis) (EC 5.1.3.7), encoded by wecB [WP_073387144_1] or wecB [WP_073390077_1].